AGORA2 Streptococcus mutans SM1: Cell wall biosynthesis
Organism: Streptococcus mutans SM1
61 reactions and 35 genes.

reaction | equation | compartment | EC | gene rule | PMID
R07384 | CMP + 2 proton + Plasmenylethanolamine <-> 1-Alkenyl-2-acylglycerol + CDP-ethanolamine(1-) | cytosol | - | SMU98_RS01145 or WP_002307676.1 | -
CDP-glycerol polyglycerophosphate glycerophosphotransferase | N-Acetyl-beta-D-mannosaminyl-1,4-N-acetyl-D- glucosaminyldiphosphoundecaprenol + 45 CDPglycerol <-> 45 CMP + 45 proton + Prenol-45n teichoic acid | cytosol | - | - | -
D-alanine-polyphosphoribitol ligase | 45 D-alanine + 45 ATP + Prenol-45n teichoic acid -> 45 AMP + 45 Water + 45 Diphosphate + Prenol-45n teichoic acid-alanine substituted | cytosol | - | SMU98_RS04145 and SMU98_RS04130 and (dltC [WP_002262584.1] or SMU98_RS04140) and SMU98_RS04135 | -
Teichoic acid D-alanine substituted export | Peptidoglycan polymer (n-1 subunits) + Prenol-45n teichoic acid-alanine substituted <-> glycerol teichoic acid (n=45), linked, D-ala substituted + Undecaprenyl phosphate | cytosol | - | - | -
UDP-N-acetylglucosamine:undecaprenylphosphate N-acetylglucosamine -1-phosphate transferase | UDP-N-acetyl-alpha-D-glucosamine(2-) + Undecaprenyl phosphate -> UMP + Undecaprenyl diphospho N-acetyl-glucosamine | cytosol | 2.7.8.33 | SMU98_RS08850 | -
Minor teichoic acid synthesis (n=30) | Water + 30 UDP-N-acetyl-D-galactosamine(2-) + 30 UDPglucose <-> minor teichoic acid (acetylgalactosamine glucose phosphate, n=30) + 30 UDP + 30 UMP | cytosol | - | - | -
phospho-N-acetylmuramoyl-pentapeptide-transferase (gamma-glutamate) | UDP-N-acetylmuramoyl-L-alanyl-gamma-D-glutamyl-L-lysyl-D-alanyl-D-alanine + Undecaprenyl phosphate -> Undecaprenyl-diphospho-N-acetylmuramoyl-L-alanyl-gamma-D-glutamyl-L-lysyl-D-alanyl-D-alanine + UMP | cytosol | 2.7.8.13 | SMU98_RS01145 or WP_002307676.1 | -
UDP-N-acetylglucosamine-N-acetylmuramyl-(pentapeptide)pyrophosphoryl-undecaprenol N-acetylglucosamine transferase | Undecaprenyl-diphospho-N-acetylmuramoyl-L-alanyl-gamma-D-glutamyl-L-lysyl-D-alanyl-D-alanine + UDP-N-acetyl-alpha-D-glucosamine(2-) -> proton + Undecaprenyl-diphospho-N-acetylmuramoyl-(N-acetylglucosamine)-L-alanyl-gamma-D-glutamyl-L-lysyl-D-alanyl-D-alanine + UDP | cytosol | 2.4.1.227 | WP_002284955.1 or SMU98_RS07840 | -
glutamine synthetase (uaaGgla) | ATP + Ammonium + Undecaprenyl-diphospho-N-acetylmuramoyl-(N-acetylglucosamine)-L-alanyl-gamma-D-glutamyl-L-lysyl-D-alanyl-D-alanine -> ADP + proton + hydrogenphosphate + Undecaprenyl-diphospho-N-acetylmuramoyl-(N-acetylglucosamine)-L-alanyl-D-isoglutaminyl-L-lysyl-D-alanyl-D-alanine | cytosol | 6.3.1.2 | SMU98_RS02650 | -
phospho-N-acetylmuramoyl-pentapeptide-transferase (meso-2,6-diaminopimelate) | Undecaprenyl phosphate + UDP-N-acetylmuramoyl-L-alanyl-D-glutamyl-meso-2,6-diaminopimeloyl-D-alanyl-D-alanine -> Undecaprenyl-diphospho-N-acetylmuramoyl-L-alanyl-D-glutamyl-meso-2,6-diaminopimeloyl-D-alanyl-D-alanine + UMP | cytosol | 2.7.8.13 | WP_002307676.1 or SMU98_RS01145 | -
UDP-N-acetylglucosamine-N-acetylmuramyl-(pentapeptide)pyrophosphoryl-undecaprenol N-acetylglucosamine transferase | UDP-N-acetyl-alpha-D-glucosamine(2-) + Undecaprenyl-diphospho-N-acetylmuramoyl-L-alanyl-D-glutamyl-meso-2,6-diaminopimeloyl-D-alanyl-D-alanine -> proton + Undecaprenyl-diphospho-N-acetylmuramoyl-(N-acetylglucosamine)-L-ala-D-glu-meso-2,6-diaminopimeloyl-D-ala-D-ala + UDP | cytosol | 2.4.1.227 | WP_002284955.1 or SMU98_RS07840 | -
glutamine synthetase (uaagmda) | ATP + Ammonium + Undecaprenyl-diphospho-N-acetylmuramoyl-(N-acetylglucosamine)-L-ala-D-glu-meso-2,6-diaminopimeloyl-D-ala-D-ala -> ADP + proton + hydrogenphosphate + Undecaprenyl-diphospho-N-acetylmuramoyl-(N-acetylglucosamine)-L-alanyl-D-glutaminyl-meso-2,6-diaminopimeloyl-D-alanyl-D-alanine | cytosol | 6.3.1.2 | SMU98_RS02650 | -
Peptidoglycan subunit synthesis | Peptidoglycan polymer (n-1 subunits) + proton + Undecaprenyl-diphospho-N-acetylmuramoyl-(N-acetylglucosamine)-L-ala-D-glu-meso-2,6-diaminopimeloyl-D-ala-D-ala -> Peptidoglycan polymer (n subunits) + Carbon dioxide + Undecaprenyl diphosphate | cytosol | - | SMU98_RS04460 or SMU98_RS02245 or SMU98_RS07470 | -
undecaprenyl-diphosphatase | Water + Undecaprenyl diphosphate -> proton + hydrogenphosphate + Undecaprenyl phosphate | cytosol | 3.6.1.27 | I6L88_RS07760 [WP_002275187.1] or SMU98_RS08860 | -
Teichoic acid glucose substituted export | Peptidoglycan polymer (n-1 subunits) + Prenol-45n teichoic acid-glucose substituted <-> glycerol teichoic acid (n=45), linked, glucose substituted + Undecaprenyl phosphate | cytosol | - | - | -
Teichoic acid unsubstituted export | Peptidoglycan polymer (n-1 subunits) + Prenol-45n teichoic acid <-> glycerol teichoic acid (n=45), linked, unsubstituted + Undecaprenyl phosphate | cytosol | - | - | -
Polyglycerol-phosphate alpha-glucosyltransferase | Prenol-45n teichoic acid + 45 UDPglucose <-> 45 proton + Prenol-45n teichoic acid-glucose substituted + 45 UDP | cytosol | - | - | -
Ethanolamine ammonia-lyase | Ethanolamine -> Acetaldehyde + Ammonium | cytosol | 4.3.1.7 | SMU98_RS02335 or WP_002307472.1 | -
glucosamine-1-phosphate N-acetyltransferase | Acetyl-CoA + D-Glucosamine 1-phosphate -> N-Acetyl-D-glucosamine 1-phosphate + Coenzyme A + proton | cytosol | 2.3.1.157 | 857108.3.703_5_4.peg | -
glutamine synthetase (uaaAgld) | ATP + Ammonium + Undecaprenyl-diphospho-N-acetylmuramoyl-(N-acetylglucosamine)-L-alanyl-D-glutamyl-L-lysyl-D-alanyl-D-alanine -> ADP + proton + hydrogenphosphate + Undecaprenyl-diphospho-N-acetylmuramoyl-(N-acetylglucosamine)-L-alanyl-D-glutaminyl-L-lysyl-D-alanyl-D-alanine | cytosol | 6.3.1.2 | SMU98_RS02650 | -
Hexadecanoyl(palmitoyl)-glycerol-3-phosphate O-acyltransferase | Glycerol 3-phosphate + fa6coa,Iso-C16:0 CoA Isohexadecanoyl-CoA <-> 1-hexadecanoyl-sn-glycerol 3-phosphate + Coenzyme A | cytosol | - | WP_002294737.1 or (SMU98_RS00230 and SMU98_RS02040) | -
isoheptadecanoyl-UDP-glucosyltransferase (monoglucosyl) | 1,2-Diisoheptadecanoyl-sn-glycerol + UDPglucose <-> proton + Monoglucosyl-1,2 diisoheptadecanoylglycerol + UDP | cytosol | - | - | -
isoheptadecanoyl-UDP-glucosyltransferase (diglucosyl) | Monoglucosyl-1,2 diisoheptadecanoylglycerol + UDPglucose <-> Diglucosyl-1,2 diisoheptadecanoylglycerol + proton + UDP | cytosol | - | - | -
isoheptadecanoyl-lipoteichoic acid synthesis (n=24), linked, unsubstituted | 24 CDPglycerol + Diglucosyl-1,2 diisoheptadecanoylglycerol <-> 24 CMP + 24 proton + Isoheptadecanoyllipoteichoic acid (n=24), linked, unsubstituted | cytosol | 2.7.8.12 | - | -
Isoheptadecanoyl-lipoteichoic acid synthesis n=24 linked glucose substituted | Isoheptadecanoyllipoteichoic acid (n=24), linked, unsubstituted + 24 UDPglucose <-> 24 proton + Isoheptadecanoyllipoteichoic acid (n=24), linked, glucose substituted + 24 UDP | cytosol | - | - | -
Isoheptadecanoyl-lipoteichoic acid synthesis n=24 unlinked D-alanine substituted | 24 D-alanine + 24 ATP + Isoheptadecanoyllipoteichoic acid (n=24), linked, unsubstituted -> 24 AMP + 24 Water + Isoheptadecanoyllipoteichoic acid (n=24), linked, D-alanine substituted + 24 Diphosphate | cytosol | - | SMU98_RS04145 | -
isoheptadecanoyl-lipoteichoic acid synthesis (n=24), linked, N-acetylglucosamine substituted | Isoheptadecanoyllipoteichoic acid (n=24), linked, unsubstituted + 24 UDP-N-acetyl-alpha-D-glucosamine(2-) <-> 24 proton + Isoheptadecanoyllipoteichoic acid (n=24), linked, N-acetyl-D-glucosamine + 24 UDP | cytosol | 2.7.8.- | SMU98_RS08850 | -
phosphoglucosamine mutase | D-Glucosamine 1-phosphate <-> D-Glucosamine 6-phosphate | cytosol | 5.4.2.10 | 857108.3.582_3.peg | -
Stearoyl-glycerol-3-phosphate O-acyltransferase | Glycerol 3-phosphate + Stearoyl-CoA (n-C18:0CoA) -> 1-octadecanoyl-sn-glycerol 3-phosphate + Coenzyme A | cytosol | - | WP_002294737.1 or (SMU98_RS00230 and SMU98_RS02040) | -
Stearoyl-UDP-glucosyltransferase monoglucosyl | 1,2-Diacyl-sn-glycerol (dioctadecanoyl, n-C18:0) + UDPglucose -> proton + Monoglucosyl-1,2 distearoylglycerol + UDP | cytosol | - | - | -
Stearoyl-UDP-glucosyltransferase diglucosyl | Monoglucosyl-1,2 distearoylglycerol + UDPglucose -> Diglucosyl-1,2 distearoylglycerol + proton + UDP | cytosol | - | - | -
stearoyl-lipoteichoic acid synthesis (n=24), linked, unsubstituted | 24 CDPglycerol + Diglucosyl-1,2 distearoylglycerol <-> 24 CMP + 24 proton + Stearoyllipoteichoic acid (n=24), linked, unsubstituted | cytosol | 2.7.8.12 | - | -
Stearoyl-lipoteichoic acsd synthesis n=24 linked glucose substituted | Stearoyllipoteichoic acid (n=24), linked, unsubstituted + 24 UDPglucose <-> 24 proton + Stearoyllipoteichoic acid (n=24), linked, glucose substituted + 24 UDP | cytosol | - | - | -
Stearoyl-lipoteichoic acid synthesis n=24 unlinked D-alanine substituted | 24 D-alanine + 24 ATP + Stearoyllipoteichoic acid (n=24), linked, unsubstituted -> 24 AMP + 24 Water + 24 Diphosphate + Stearoyllipoteichoic acid (n=24), linked, D-alanine substituted | cytosol | - | SMU98_RS04145 | -
stearoyl-lipoteichoic acid synthesis (n=24), linked, N-acetylglucosamine substituted | Stearoyllipoteichoic acid (n=24), linked, unsubstituted + 24 UDP-N-acetyl-alpha-D-glucosamine(2-) <-> 24 proton + Stearoyllipoteichoic acid (n=24), linked, N-acetyl-D-glucosamine + 24 UDP | cytosol | 2.7.8.- | SMU98_RS08850 | -
Tetradecanoyl-CoA(myristoyl)-glycerol-3-phosphate O-acyltransferase | Glycerol 3-phosphate + Tetradecanoyl-CoA (n-C14:0CoA) <-> 1-tetradecanoyl-sn-glycerol 3-phosphate + Coenzyme A | cytosol | - | WP_002294737.1 or (SMU98_RS00230 and SMU98_RS02040) | -
DTDP-4-Dehydrorhamnose 3, 5-Epimerase | dTDP-4-dehydro-6-deoxy-alpha-D-glucose(2-) -> dTDP-4-dehydro-6-deoxy-L-mannose(2-) | cytosol | 5.1.3.13 | WP_002267185.1 or SMU98_RS03385 | -
anteisoheptadecanoyl-lipoteichoic acid synthesis (n=24), linked, unsubstituted | 24 CDPglycerol + Diglucosyl-1,2 dianteisoheptadecanoylglycerol <-> Anteisoheptadecanoyllipoteichoic acid (n=24), linked, unsubstituted + 24 CMP + 24 proton | cytosol | 2.7.8.12 | - | -
Anteisoheptadecanoyl-lipoteichoic acid synthesis n=24 linked glucose substituted | Anteisoheptadecanoyllipoteichoic acid (n=24), linked, unsubstituted + 24 UDPglucose <-> Anteisoheptadecanoyllipoteichoic acid (n=24), linked, glucose substituted + 24 proton + 24 UDP | cytosol | - | - | -
Anteisoheptadecanoyl-lipoteichoic acid synthesis n=24 unlinked D-alanine substituted | Anteisoheptadecanoyllipoteichoic acid (n=24), linked, unsubstituted + 24 D-alanine + 24 ATP -> Anteisoheptadecanoyllipoteichoic acid (n=24), linked, D-alanine substituted + 24 AMP + 24 Water + 24 Diphosphate | cytosol | - | SMU98_RS04145 | -
anteisoheptadecanoyl-lipoteichoic acid synthesis (n=24), linked, N-acetylglucosamine substituted | Anteisoheptadecanoyllipoteichoic acid (n=24), linked, unsubstituted + 24 UDP-N-acetyl-alpha-D-glucosamine(2-) <-> Anteisoheptadecanoyllipoteichoic acid (n=24), linked, N-acetyl-D-glucosamine + 24 proton + 24 UDP | cytosol | 2.7.8.- | SMU98_RS08850 | -
Myristoyl-lipoteichoic acid synthesis n=24 unlinked D-alanine substituted | 24 D-alanine + 24 ATP + Myristoyllipoteichoic acid (n=24), linked, unsubstituted -> 24 AMP + 24 Water + Myristoyllipoteichoic acid (n=24), linked, D-alanine substituted + 24 Diphosphate | cytosol | - | SMU98_RS04145 | -
Palmitoyl-lipoteichoic acid synthesis n=24 unlinked D-alanine substituted | 24 D-alanine + 24 ATP + Palmitoyllipoteichoic acid (n=24), linked, unsubstituted -> 24 AMP + 24 Water + Palmitoyllipoteichoic acid (n=24), linked, D-alanine substituted + 24 Diphosphate | cytosol | - | SMU98_RS04145 | -
Anteisopentadecanoyl-lipoteichoic acid synthesis n=24 unlinked D-alanine substituted | Anteisopentadecanoyllipoteichoic acid (n=24), linked, unsubstituted + 24 D-alanine + 24 ATP -> Anteisopentadecanoyllipoteichoic acid (n=24), linked, D-alanine substituted + 24 AMP + 24 Water + 24 Diphosphate | cytosol | - | SMU98_RS04145 | -
Isotetradecanoyl-lipoteichoic acid synthesis n=24 unlinked D-alanine substituted | 24 D-alanine + 24 ATP + Isotetradecanoyllipoteichoic acid (n=24), linked, unsubstituted -> 24 AMP + 24 Water + Isotetradecanoyllipoteichoic acid (n=24), linked, D-alanine substituted + 24 Diphosphate | cytosol | - | SMU98_RS04145 | -
Isopentadecanoyl-lipoteichoic acid synthesis n=24 unlinked D-alanine substituted | 24 D-alanine + 24 ATP + Isopentadecanoyllipoteichoic acid (n=24), linked, unsubstituted -> 24 AMP + 24 Water + Isopentadecanoyllipoteichoic acid (n=24), linked, D-alanine substituted + 24 Diphosphate | cytosol | - | SMU98_RS04145 | -
Isohexadecanoyl-lipoteichoic acid synthesis n=24 unlinked D-alanine substituted | 24 D-alanine + 24 ATP + Isohexadecanoyllipoteichoic acid (n=24), linked, unsubstituted -> 24 AMP + 24 Water + Isohexadecanoyllipoteichoic acid (n=24), linked, D-alanine substituted + 24 Diphosphate | cytosol | - | SMU98_RS04145 | -
myristoyl-lipoteichoic acid synthesis (n=24), linked, N-acetylglucosamine substituted | Myristoyllipoteichoic acid (n=24), linked, unsubstituted + 24 UDP-N-acetyl-alpha-D-glucosamine(2-) <-> 24 proton + Myristoyllipoteichoic acid (n=24), linked, N-acetyl-D-glucosamine + 24 UDP | cytosol | 2.7.8.- | SMU98_RS08850 | -
palmitoyl-lipoteichoic acid synthesis (n=24), linked, N-acetylglucosamine substituted | Palmitoyllipoteichoic acid (n=24), linked, unsubstituted + 24 UDP-N-acetyl-alpha-D-glucosamine(2-) <-> 24 proton + Palmitoyllipoteichoic acid (n=24), linked, N-acetyl-D-glucosamine + 24 UDP | cytosol | 2.7.8.- | SMU98_RS08850 | -
anteisopentadecanoyl-lipoteichoic acid synthesis (n=24), linked, N-acetylglucosamine substituted | Anteisopentadecanoyllipoteichoic acid (n=24), linked, unsubstituted + 24 UDP-N-acetyl-alpha-D-glucosamine(2-) <-> Anteisopentadecanoyllipoteichoic acid (n=24), linked, N-acetyl-D-glucosamine + 24 proton + 24 UDP | cytosol | 2.7.8.- | SMU98_RS08850 | -
isotetradecanoyl-lipoteichoic acid synthesis (n=24), linked, N-acetylglucosamine substituted | Isotetradecanoyllipoteichoic acid (n=24), linked, unsubstituted + 24 UDP-N-acetyl-alpha-D-glucosamine(2-) <-> 24 proton + Isotetradecanoyllipoteichoic acid (n=24), linked, N-acetyl-D-glucosamine + 24 UDP | cytosol | 2.7.8.- | SMU98_RS08850 | -
isopentadecanoyl-lipoteichoic acid synthesis (n=24), linked, N-acetylglucosamine substituted | Isopentadecanoyllipoteichoic acid (n=24), linked, unsubstituted + 24 UDP-N-acetyl-alpha-D-glucosamine(2-) <-> 24 proton + Isopentadecanoyllipoteichoic acid (n=24), linked, N-acetyl-D-glucosamine + 24 UDP | cytosol | 2.7.8.- | SMU98_RS08850 | -
isohexadecanoyl-lipoteichoic acid synthesis (n=24), linked, N-acetylglucosamine substituted | Isohexadecanoyllipoteichoic acid (n=24), linked, unsubstituted + 24 UDP-N-acetyl-alpha-D-glucosamine(2-) <-> 24 proton + Isohexadecanoyllipoteichoic acid (n=24), linked, N-acetyl-D-glucosamine + 24 UDP | cytosol | 2.7.8.- | SMU98_RS08850 | -
UDP-N-acetylenolpyruvoylglucosamine reductase | proton + Nicotinamide adenine dinucleotide phosphate - reduced + UDP-N-acetyl-3-O-(1-carboxyvinyl)-D-glucosamine -> Nicotinamide adenine dinucleotide phosphate + UDP-N-acetylmuramate | cytosol | 1.1.1.158 | SMU98_RS05540 or WP_002266938.1 | -
UDP-N-acetylmuramoyl-L-alanine synthetase | L-alanine + ATP + UDP-N-acetylmuramate -> ADP + proton + hydrogenphosphate + UDP-N-acetylmuramoyl-L-alanine | cytosol | 6.3.2.8 | SMU98_RS03950 | -
UDP-N-acetylmuramoyl-L-alanyl-D-glutamate synthetase | ATP + D-Glutamate + UDP-N-acetylmuramoyl-L-alanine -> ADP + proton + hydrogenphosphate + UDP-N-acetylmuramoyl-L-alanyl-D-glutamate | cytosol | 6.3.2.9 | SMU98_RS07835 or WP_002306681.1 | -
UDP-N-acetylmuramoyl-L-alanyl-D-glutamate:L-lysine ligase | ATP + L-lysine + UDP-N-acetylmuramoyl-L-alanyl-D-glutamate <-> ADP + proton + hydrogenphosphate + UDP-N-acetylmuramoyl-L-alanyl-alpha-D-glutamyl-L-lysine | cytosol | - | WP_019313066.1 or SMU98_RS00850 | -
UDP-N-acetylmuramoyl-L-alanyl-D-glutamyl-meso-2,6-diaminopimelate synthetase | meso-2,6-Diaminoheptanedioate + ATP + UDP-N-acetylmuramoyl-L-alanyl-D-glutamate -> ADP + proton + hydrogenphosphate + UDP-N-acetylmuramoyl-L-alanyl-D-gamma-glutamyl-meso-2,6-diaminopimelate | cytosol | 6.3.2.13 | - | -
UDP-N-acetylmuramoyl-L-alanyl-D-glutamyl-meso-2,6-diaminopimeloyl-D-alanyl-D-alanine synthetase | D-Alanyl-D-alanine + ATP + UDP-N-acetylmuramoyl-L-alanyl-D-gamma-glutamyl-meso-2,6-diaminopimelate -> ADP + proton + hydrogenphosphate + UDP-N-acetylmuramoyl-L-alanyl-D-glutamyl-meso-2,6-diaminopimeloyl-D-alanyl-D-alanine | cytosol | 6.3.2.15 | SMU98_RS04680 | -
Undecaprenyl diphosphate synthase | Farnesyl diphosphate + 8 Isopentenyl diphosphate -> 8 Diphosphate + Undecaprenyl diphosphate | cytosol | 2.5.1.31 | SMU98_RS06760 | -
URFGTT | 2-Octaprenyl-6-methoxy-1,4-benzoquinone + S-Adenosyl-L-methionine -> 2-Octaprenyl-3-methyl-6-methoxy-1,4-benzoquinone + S-Adenosyl-L-homocysteine + proton | cytosol | 2.1.1.- | 857108.3.743_13.peg | -